Starch and sucrose metabolism in Pseudothermotoga caldifontis AZM44c09
Subsystem of KBase model GCF_000828655.1, a genome-scale metabolic model of Pseudothermotoga caldifontis AZM44c09. It holds 4 reactions and 5 genes.
The model file names no subsystems; reactions are grouped by the subsystem or pathway that their identifiers have in BiGG, VMH, KEGG or MetaCyc, so a group may be only a fragment of its pathway.

reaction | equation | compartment | EC | gene rule | PMID
rxn00022_c0: maltose glucohydrolase | H2O + Maltose => 2 D-Glucose | cytosol | 3.2.1.20 | TSP01S_RS08670 | -
rxn00695_c0: ATP:alpha-D-glucose-1-phosphate adenylyltransferase | ATP + Glucose-1-phosphate <=> PPi + ADPglucose | cytosol | 2.7.7.27 | TSP01S_RS00530 and TSP01S_RS00535 | -
rxn00020_c0: cellobiose glucohydrolase | H2O + CELB => 2 beta-D-Glucose | cytosol | 3.2.1.21 | TSP01S_RS01500 and TSP01S_RS06965 | -
rxn00222_c0: cellobiose glucohydrolase | H2O + CELB => 2 D-Glucose | cytosol | 3.2.1.21, 3.2.1.74 | TSP01S_RS01500 and TSP01S_RS06965 | -